Cholesterol metabolism in Streptococcus agalactiae GB00018
Subsystem of AGORA2 Streptococcus agalactiae GB00018, a genome-scale metabolic model of Streptococcus agalactiae GB00018, version 2.01. It holds 5 reactions and 4 genes.

reaction | equation | compartment | EC | gene rule | PMID
DMATT: Dimethylallyltranstransferase | Dimethylallyl diphosphate + Isopentenyl diphosphate => Geranyl diphosphate + Diphosphate | cytosol | 2.5.1.1 | SAG0304_RS118000 and unknown genes | -
GRTT: Geranyltranstransferase | Geranyl diphosphate + Isopentenyl diphosphate => Farnesyl diphosphate + Diphosphate | cytosol | 2.5.1.10 | (SAG0304_RS118000 and unknown genes or SAG0304_RS118000 | -
FRTT: Farnesyltranstransferase | Farnesyl diphosphate + Isopentenyl diphosphate => 2-trans,6-trans,10-trans-geranylgeranyl diphosphate(3-) + Diphosphate | cytosol | 2.5.1.29 | SAG0304_RS117235 | -
FT: Farnesyltranstransferase (Trans, Trans, Cis-Geranylgeranyl Diphosphate-Generating) | Farnesyl diphosphate + Isopentenyl diphosphate => Diphosphate + trans,trans,cis-Geranylgeranyl diphosphate | cytosol | 2.5.1.- | SAG0304_RS116315 | -
SQLE: Squalene epoxidase (nad[c]) | H+ + NADH + O2 + squalene => (S)-2,3-epoxysqualene + H2O + NAD+ | cytosol | - | WP_000974723.1 | -

Genes: SAG0304_RS118000, SAG0304_RS117235, SAG0304_RS116315, WP_000974723.1